One subsystem of bin60.mdl (vicru93/Community-scale-metabolic-modelling-in-AD), a genome-scale metabolic model of an organism or community that the file does not name: 3 reactions and 6 genes.
The model file names no subsystems; reactions are grouped by the subsystem or pathway that their identifiers have in BiGG, VMH, KEGG or MetaCyc, so a group may be only a fragment of its pathway.

reaction | equation | compartment | EC | gene rule | PMID
Glutathione:hydrogen-peroxide oxidoreductase | H2O2 + 2 GSH => 2 H2O + Oxidized glutathione | cytosol | 1.11.1.9 | bin60.fa_assembly.RAST.CDS.3346 | -
glutathione gamma-glutamylaminopeptidase | H2O + GSH <=> L-Glutamate + Cys-Gly | cytosol | 3.4.19.13, 2.3.2.2 | bin60.fa_assembly.RAST.CDS.3425 | -
L-cysteinylglycine dipeptidase | H2O + Cys-Gly <=> Glycine + L-Cysteine | cytosol | 3.4.11.2, 3.4.13.-, 3.4.11.23, 3.4.11.1, 3.4.13.18 | (bin60.fa_assembly.RAST.CDS.439 and bin60.fa_assembly.RAST.CDS.439_mRNA) or (bin60.fa_assembly.RAST.CDS.535 and bin60.fa_assembly.RAST.CDS.535_mRNA) | -

Subsystem: Glutathione metabolism